43770.575 (emmamglass/PATHGENN): Arginine and proline metabolism
Organism: Corynebacterium striatum
28 reactions and 27 genes.
The model file names no subsystems; reactions are grouped by the subsystem or pathway that their identifiers have in BiGG, VMH, KEGG or MetaCyc, so a group may be only a fragment of its pathway.
The model names genes by KEGG entries, such as cstr:CBE89_10300. These are probably homologs, not this organism's own genes.

1. Putrescine:oxygen oxidoreductase (deaminating), EC 1.4.3.10, 1.4.3.22
   Putrescine + H2O + O2 -> 4-Aminobutanal + NH3 + H2O2  (cytosol)
   Genes: cstr:CBE89_10300

2. 4-Aminobutyraldehyde:NAD+ oxidoreductase, EC 1.2.1.3
   H2O + NADP + 4-Aminobutanal <-> GABA + NADPH + 2 H+  (cytosol)
   Genes: bme:BMEII0141

3. 1-pyrroline dehydrogenase, EC 1.2.1.-, 1.2.1.19, 1.2.1.3
   H2O + NAD + 4-Aminobutanal <-> NADH + 2 H+ + GABA  (cytosol)
   Genes: bme:BMEII0141

4. 5-Aminopentanoate:lipoate oxidoreductase (cyclizing), EC 1.21.4.1
   (R)-Lipoic acid + 5-Aminopentanoate <-> D-Proline + Dihydrolipoate  (cytosol)
   Genes: sbh:SBI_01547

5. 4-Guanidinobutanamide amidohydrolase, EC 3.5.1.4
   4-Guanidinobutanamide + H2O -> 4-Guanidinobutanoate + NH3  (cytosol)
   Genes: cstr:CBE89_02000 or vei:Veis_0353 or mvq:MYVA_1393 or lagg:B0E33_10030

6. Creatinine iminohydrolase, EC 3.5.4.1, 3.5.4.21
   Creatinine + H2O + H+ <-> N-Methylhydantoin + NH3  (cytosol)
   Genes: sfa:Sfla_2548

7. N4-Acetylaminobutanal:NAD+ oxidoreductase, EC 1.2.1.3
   N4-Acetylaminobutanal + H2O + NAD <-> 4-Acetamidobutanoate + NADH + 2 H+  (cytosol)
   Genes: bme:BMEII0141

8. Urea-1-carboxylate amidohydrolase, EC 3.5.1.54
   Allophanate + H2O + 3 H+ -> 2 CO2 + 2 NH3  (cytosol)
   Genes: ndp:E2C04_14660 or acb:A1S_1269

9. L-erythro-4-Hydroxyglutamate:NAD+ oxidoreductase, EC 1.5.1.12, 1.5.99.8
   4-Hydroxy-L-glutamate + NADH + 2 H+ <-> L-4-Hydroxyglutamatesemialdehyde + H2O + NAD  (cytosol)
   Genes: car:cauri_2326

10. 2-N-acetyl-L-ornithine:2-oxoglutarate 5-aminotransferase, EC 2.6.1.11
   2-Oxoglutarate + N-Acetylornithine <-> 2-Acetamido-5-oxopentanoate + L-Glutamate  (cytosol)
   Genes: csp:WM42_0002

11. Amino-Acid N-Acetyltransferase, EC 2.3.1.1
   Acetyl-CoA + L-Glutamate -> N-Acetyl-L-glutamate + CoA + H+  (cytosol)
   Genes: cstr:CBE89_02570 or pamn:JCM7685_0833 or csp:WM42_2634

12. 2-N-acetyl-L-ornithine:L-glutamate N-acetyltransferase, EC 2.3.1.35
   N-Acetylornithine + L-Glutamate <-> Ornithine + N-Acetyl-L-glutamate  (cytosol)
   Genes: csp:WM42_2634

13. L-Ornithine Ammonia-Lyase (Cyclizing; L-Proline-Forming), EC 4.3.1.12
   Ornithine -> L-Proline + NH3  (cytosol)
   Genes: car:cauri_1343 or lgt:E4T54_06120

14. L-proline:NAD+ 2-oxidoreductase, EC 1.5.1.1
   L-Proline + NAD <-> 1-Pyrroline-2-carboxylate + NADH + H+  (cytosol)
   Genes: mfol:DXT68_01230

15. L-proline:NADP+ 2-oxidoreductase, EC 1.5.1.1, 1.5.1.21
   NADP + L-Proline <-> NADPH + H+ + 1-Pyrroline-2-carboxylate  (cytosol)
   Genes: mfol:DXT68_01230

16. Proline Racemase, EC 5.1.1.4
   L-Proline -> D-Proline  (cytosol)
   Genes: hdi:HDIA_0807

17. 1-pyrroline-5-carboxylate reductase, EC 1.5.1.2
   NADP + L-Proline <-> NADPH + 2 H+ + 1-Pyrroline-5-carboxylate  (cytosol)
   Genes: cstr:CBE89_12100

18. 1-pyrroline-5-carboxylate reductase, EC 1.5.1.2
   NAD + L-Proline <-> NADH + 2 H+ + 1-Pyrroline-5-carboxylate  (cytosol)
   Genes: cstr:CBE89_12100

19. Carbamoyl-phosphate:L-ornithine carbamoyltransferase, EC 2.1.3.3
   Ornithine + Carbamoylphosphate -> Phosphate + H+ + Citrulline  (cytosol)
   Genes: csp:WM42_2630

20. ACETYLGLUTKIN-RXN, EC 2.7.2.8
   ATP + N-Acetyl-L-glutamate <-> n-acetylglutamyl-phosphate + ADP  (cytosol)
   Genes: csp:WM42_2635

21. N-Acetyl-G-Glutamyl-Phosphate Reductase, Irreversible, Mitochondrial, EC 1.2.1.38
   NADPH + H+ + n-acetylglutamyl-phosphate <-> NADP + Phosphate + 2-Acetamido-5-oxopentanoate  (cytosol)
   Genes: csp:WM42_2633

22. L-Glutamate 5-semialdehyde:NAD+ oxidoreductase, EC 1.2.1.88, 1.5.1.12
   H2O + NAD + L-Glutamate5-semialdehyde <-> NADH + L-Glutamate + 2 H+  (cytosol)
   Genes: car:cauri_2326

23. ATP-L-glutamate 5-phosphotransferase, EC 2.7.2.11
   ATP + L-Glutamate <-> ADP + L-Glutamyl 5-phosphate  (cytosol)
   Genes: car:cauri_1863

24. Glutamate-5-Semialdehyde Dehydrogenase, Glyoxysome, EC 1.2.1.41
   L-Glutamyl 5-phosphate + NADPH + H+ -> L-Glutamate5-semialdehyde + NADP + Phosphate  (cytosol)
   Genes: csp:WM42_2085

25. HPROa, EC 1.5.1.2
   trans-4-Hydroxy-L-proline + NAD <-> 3-Hydroxy-L-1-pyrroline-5-carboxylate + NADH + 2 H+  (cytosol)
   Genes: cstr:CBE89_12100

26. L-hydroxyproline dehydrogenase (NADP), EC 1.5.1.2
   NADP + trans-4-Hydroxy-L-proline <-> NADPH + 2 H+ + 3-Hydroxy-L-1-pyrroline-5-carboxylate  (cytosol)
   Genes: cstr:CBE89_12100

27. Acetyl-Coa:Putrescine N-Acetyltransferase, EC 2.3.1.57
   Acetyl-CoA + Putrescine -> N-Acetylputrescine + CoA + H+  (cytosol)
   Genes: hmu:Hmuk_3105

28. ARGININE-DEIMINASE-RXN, EC 3.5.3.6
   H2O + L-Arginine -> NH3 + Citrulline  (cytosol)
   Genes: cstr:CBE89_10460

Genes: mfol:DXT68_01230, csp:WM42_2085, cstr:CBE89_10300, sbh:SBI_01547, cstr:CBE89_02000, vei:Veis_0353, mvq:MYVA_1393, lagg:B0E33_10030, sfa:Sfla_2548, cstr:CBE89_02570, pamn:JCM7685_0833, csp:WM42_2634, bme:BMEII0141, car:cauri_1343, lgt:E4T54_06120, ndp:E2C04_14660, acb:A1S_1269, csp:WM42_2630, hdi:HDIA_0807, car:cauri_2326, csp:WM42_2635, csp:WM42_0002, csp:WM42_2633, car:cauri_1863, cstr:CBE89_12100, hmu:Hmuk_3105, cstr:CBE89_10460